# Penicillin and cephalosporin biosynthesis - Polaromonas sp. SP1
KEGG pathway pos00311
Organism: Polaromonas sp. SP1 (Prokaryotes > Bacteria > Betaproteobacteria > Polaromonas)
The steps and any description are KEGG's general ones. This genome's genes are matched to them by orthology.
Class: Metabolism > Biosynthesis of other secondary metabolites

Penicillins (Penams) and cephalosporins (cephems) are beta-lactam antibiotics containing 6-aminopenicillanate (6-APA) and 7-aminocephalosporanate (7-ACA) nuclei, respectively. 6-APA and 7-ACA are key intermediates for a variety of semisynthetic penicillin and cephalosporin derivatives. Penicillins are produced only by fungi, while cephalosporins (including cephamycins) are produced by fungi and bacteria. Both antibiotics are synthesized from L-2-aminoadipate, L-cysteine and L-valine through a common pathway. It starts with the condensation of these three amino acids by the non-ribosomal peptide synthetase to form the tripeptide delta-(L-2-aminoadipyl)-L-cysteinyl-D-valine (ACV). The linear ACV tripeptide is then converted to bicyclic isopenicillin N by isopenicillin N synthase, in which the beta-lactam ring is formed. Isopenicillin N is the branch point of penicillin and cephalosporin pathways.

## Reactions
* Penicillin => 6-Aminopenicillanate. Penicillin + H2O <=> Carboxylate + 6-Aminopenicillanate (R02170, EC 3.5.1.11). Catalysed by penicillin G amidase: DT070_16505.
* Penicillin => Penicilloic acid. Penicillin + H2O <=> Penicilloic acid (R06363, EC 3.5.2.6). Catalysed by beta-lactamase class A: bla (DT070_20005).
